One subsystem of 1263757.3 (emmamglass/Bacterial_Pathogens_GENRE_Database), a genome-scale metabolic model of Mycoplasmoides pneumoniae 54524: 5 reactions and 5 genes.
The model file names no subsystems; reactions are grouped by the subsystem or pathway that their identifiers have in BiGG, VMH, KEGG or MetaCyc, so a group may be only a fragment of its pathway.
Gene identifiers with a prefix, such as mpn:MPN576, appear to be sequence matches in KEGG and can belong to other species.

- L-Serine + Tetrahydrofolate <-> 5-10-Methylenetetrahydrofolate + H2O + Glycine in the cytosol. 5,10-Methylenetetrahydrofolate:glycine hydroxymethyltransferase (EC 2.1.2.1), encoded by mpn:MPN576.
- Creatine + H2O -> Urea + Sarcosine in the cytosol. Creatine amidinohydrolase (EC 3.5.3.3), encoded by ptp:RCA23_c24450 or mamo:A6B35_32655.
- Dihydrolipolprotein + NAD <-> Lipoylprotein + NADH + H+ in the cytosol. dihydrolipoylprotein:NAD+ oxidoreductase (EC 1.8.1.4), encoded by mpn:MPN390.
- 4-Phospho-L-aspartate + NADPH + H+ <-> L-Aspartate4-semialdehyde + NADP + Phosphate in the cytosol. Aspartate-Semialdehyde Dehydrogenase (EC 1.2.1.11), encoded by kci:CKCE_0405.
- H2O + NADP + Betaine aldehyde <-> NADPH + 2 H+ + BET in the cytosol. p-Cumic alcohol:NADP+ oxidoreductase (EC 1.2.1.8), no gene assigned.

Subsystem: Glycine, serine and threonine metabolism